m9-EX_glc__D_e:10.0-EX_glu__L_e:8.33Context_Model (extrevaro/e-merlin): Methylglyoxal Metabolism
Organism: Escherichia coli str. K-12 substr. MG1655
3 reactions and 6 genes.
The model file names no subsystems; reactions are grouped by the subsystem or pathway that their identifiers have in BiGG, VMH, KEGG or MetaCyc, so a group may be only a fragment of its pathway.

- Dihydroxyacetone phosphate → Methylglyoxal + Phosphate in the cytosol. Methylglyoxal synthase (EC 4.2.3.3), encoded by mgsA [b0963].
- H+ + Methylglyoxal + NADPH → Acetol cytosol + NADP+ in the cytosol. Aldose reductase (methylglyoxal) (EC 1.1.1, 1.1.1.-), encoded by dkgB [b0207] or yeaE [b1781] or gpr [b3001] or dkgA [b3012].
- Reduced glutathione + Methylglyoxal → (R)-S-Lactoylglutathione in the cytosol. Lactoylglutathione lyase (EC 4.4.1.5), encoded by gloA [b1651].